One subsystem of GCA_036503815.1 (dienerlab/2026_strain_course), a genome-scale metabolic model of an organism or community that the file does not name: 5 reactions and 9 genes.

1. Glycerone phosphate phosphohydrolase (alkaline optimum), EC 3.1.3.1
   H2O + Glycerone-phosphate → Phosphate + Glycerone  (cytosol)
   Genes: AP027764_1_1046 or AP027764_1_2112 or AP027764_1_2815 or AP027764_1_2853 or AP027764_1_3432 or AP027764_1_4207 or AP027764_1_4549 or AP027764_1_523 or AP027764_1_604

2. thiamin monophosphate phosphohydrolase, EC 3.1.3.1
   H2O + Thiamine phosphate → Phosphate + Thiamin  (cytosol)
   Genes: AP027764_1_1046 or AP027764_1_2112 or AP027764_1_2815 or AP027764_1_2853 or AP027764_1_3432 or AP027764_1_4207 or AP027764_1_4549 or AP027764_1_523 or AP027764_1_604

3. 4-Nitrophenyl phosphate phosphohydrolase, EC 3.1.3.1
   H2O + 4-Nitrophenyl phosphate → Phosphate + PNP  (cytosol)
   Genes: AP027764_1_1046 or AP027764_1_2112 or AP027764_1_2815 or AP027764_1_2853 or AP027764_1_3432 or AP027764_1_4207 or AP027764_1_4549 or AP027764_1_523 or AP027764_1_604

4. 2-Amino-4-hydroxy-6-(erythro-1,2,3-trihydroxypropyl) dihydropteridine triphosphate phosphohydrolase (alkaline optimum), EC 3.1.3.1
   3 H2O + 7,8-Dihydroneopterin 3'-triphosphate → 3 Phosphate + 2 H+ + Dihydroneopterin  (cytosol)
   Genes: AP027764_1_1046 or AP027764_1_2112 or AP027764_1_2815 or AP027764_1_2853 or AP027764_1_3432 or AP027764_1_4207 or AP027764_1_4549 or AP027764_1_523 or AP027764_1_604

5. alkaline phosphatase, EC 3.1.3.1
   H2O + ethylphosphate → Phosphate + Ethanol  (cytosol)
   Genes: AP027764_1_1046 or AP027764_1_2112 or AP027764_1_2815 or AP027764_1_2853 or AP027764_1_3432 or AP027764_1_4207 or AP027764_1_4549 or AP027764_1_523 or AP027764_1_604

Genes: AP027764_1_1046, AP027764_1_2112, AP027764_1_2815, AP027764_1_2853, AP027764_1_3432, AP027764_1_4207, AP027764_1_4549, AP027764_1_523, AP027764_1_604

Subsystem: diethylphosphate degradation